One subsystem of KBase model GCF_000214095.2, a genome-scale metabolic model of Acidithiobacillus ferrivorans SS3: 14 reactions and 12 genes.
The model file names no subsystems; reactions are grouped by the subsystem or pathway that their identifiers have in BiGG, VMH, KEGG or MetaCyc, so a group may be only a fragment of its pathway.

1. N2-Acetyl-L-ornithine:2-oxoglutarate aminotransferase, EC 2.6.1.11
   2-Oxoglutarate + N-Acetylornithine ⇌ L-Glutamate + 2-Acetamido-5-oxopentanoate  (cytosol)
   Genes: ACIFE_RS12595

2. ATP:L-glutamate 5-phosphotransferase, EC 2.7.2.11
   ATP + L-Glutamate ⇌ ADP + L-Glutamyl 5-phosphate  (cytosol)
   Genes: ACIFE_RS09780 and ACIFE_RS13185

3. L-glutamate-5-semialdehyde:NADP+ 5-oxidoreductase (phosphorylating), EC 1.2.1.41
   NADPH + H+ + L-Glutamyl 5-phosphate → NADP + Phosphate + L-Glutamate5-semialdehyde  (cytosol)
   Genes: ACIFE_RS03285

4. L-glutamate 5-semialdehyde dehydratase (spontaneous)
   L-Glutamate5-semialdehyde → H2O + H+ + 1-Pyrroline-5-carboxylate  (cytosol)

5. L-Proline:NADP+ 5-oxidoreductase, EC 1.5.1.2
   NADP + L-Proline ⇌ NADPH + 2 H+ + 1-Pyrroline-5-carboxylate  (cytosol)
   Genes: ACIFE_RS13265

6. L-Proline:NAD+ 5-oxidoreductase, EC 1.5.1.2
   NAD + L-Proline ⇌ NADH + 2 H+ + 1-Pyrroline-5-carboxylate  (cytosol)
   Genes: ACIFE_RS13265

7. Acetyl-CoA:L-glutamate N-acetyltransferase, EC 2.3.1.1
   Acetyl-CoA + L-Glutamate → CoA + H+ + N-Acetyl-L-glutamate  (cytosol)
   Genes: ACIFE_RS13445 and ACIFE_RS05405

8. N2-Acetyl-L-ornithine:L-glutamate N-acetyltransferase, EC 2.3.1.35
   L-Glutamate + N-Acetylornithine ⇌ Ornithine + N-Acetyl-L-glutamate  (cytosol)
   Genes: ACIFE_RS13445

9. Carbamoyl-phosphate:L-ornithine carbamoyltransferase, EC 2.1.3.3
   Ornithine + Carbamoylphosphate → Phosphate + H+ + Citrulline  (cytosol)
   Genes: ACIFE_RS12600

10. L-ornithine carboxy-lyase (putrescine-forming), EC 4.1.1.17
   Ornithine + H+ → CO2 + Putrescine  (cytosol)

11. ATP:N-acetyl-L-glutamate 5-phosphotransferase, EC 2.7.2.8
   ATP + N-Acetyl-L-glutamate ⇌ ADP + n-acetylglutamyl-phosphate  (cytosol)
   Genes: ACIFE_RS13295

12. N-acetyl-L-glutamate-5-semialdehyde:NADP+ 5-oxidoreductase (phosphrylating), EC 1.2.1.38
   NADPH + H+ + n-acetylglutamyl-phosphate → NADP + Phosphate + 2-Acetamido-5-oxopentanoate  (cytosol)
   Genes: ACIFE_RS14800

13. L-arginine carboxy-lyase (agmatine-forming), EC 4.1.1.19
   L-Arginine + H+ → CO2 + Agmatine  (cytosol)
   Genes: ACIFE_RS07720

14. Agmatine iminohydrolase, EC 3.5.3.12
   H2O + Agmatine → NH3 + N-Carbamoylputrescine  (cytosol)
   Genes: ACIFE_RS05855

Subsystem: Arginine and proline metabolism